One subsystem of AGORA2 Bifidobacterium breve MCC 0121, a genome-scale metabolic model of Bifidobacterium breve MCC 0121, version 2.01: 38 reactions and 23 genes.

1. Adenylate Kinase, EC 2.7.4.3
   AMP + ATP <-> 2 ADP  (cytosol)
   Genes: BBM0121_RS01305

2. Adenylate Cyclase, EC 4.6.1.1
   ATP -> 3,5-cyclic AMP(1-) + Diphosphate  (cytosol)
   Genes: BBM0121_RS00255 or BBM0121_RS00255

3. ADPribose Diphosphatase, EC 3.6.1.13
   ADPribose + Water -> AMP + 2 proton + alpha-D-Ribose 5-phosphate  (cytosol)
   Genes: BBM0121_RS02795 or BBM0121_RS06300 or BBM0121_RS06325

4. Adenylosuccinate Synthase, EC 6.3.4.4
   L-aspartate + GTP + IMP -> N6-(1,2-Dicarboxyethyl)-AMP + GDP + 2 proton + hydrogenphosphate  (cytosol)
   Genes: BBM0121_RS00380

5. 3, 5-Bisphosphate Nucleotidase, EC 3.1.3.7, 3.1.3.97
   Water + adenosine 3,5-bismonophosphate(4-) -> AMP + hydrogenphosphate  (cytosol)

6. Deoxyguanylate Kinase (dGMP:ATP), EC 2.7.4.12, 2.7.4.13, 2.7.4.8
   ATP + dGMP <-> ADP + dGDP  (cytosol)
   Genes: BBM0121_RS07580

7. IMP Dehydrogenase, EC 1.1.1.205
   Water + IMP + Nicotinamide adenine dinucleotide -> proton + Nicotinamide adenine dinucleotide - reduced + Xanthosine 5-phosphate  (cytosol)
   Genes: BBM0121_RS09435 or BBM0121_RS00560

8. GMP Synthase, EC 6.3.5.2
   ATP + L-glutamine + Water + Xanthosine 5-phosphate -> AMP + L-glutamate + GMP + 2 proton + Diphosphate  (cytosol)
   Genes: BBM0121_RS03085 or BBM0121_RS10260

9. Guanylate Kinase (GMP:ATP), EC 2.7.4.8
   ATP + GMP <-> ADP + GDP  (cytosol)
   Genes: BBM0121_RS07580

10. guanylate kinase (GMPdATP), EC 2.7.4.8
   dATP + GMP <-> dADP + GDP  (cytosol)
   Genes: BBM0121_RS07580

11. ATP:AMP Phosphotransferase Ec:2.7.4.11
   ATP + dAMP(2-) <-> ADP + dADP  (cytosol)
   Genes: BBM0121_RS01305

12. 5-Nucleotidase (GMP), EC 3.1.3.5
   GMP + Water -> Guanosine + hydrogenphosphate  (cytosol)
   Genes: BBM0121_RS08620

13. Guanosine ribohydrolase, EC 3.2.2.1
   Guanosine + Water -> Guanine + D-ribose  (cytosol)
   Genes: BBM0121_RS10300 or BBM0121_RS08865

14. 5-Nucleotidase (XMP), EC 3.1.3.5
   Water + Xanthosine 5-phosphate -> hydrogenphosphate + xanthosine  (cytosol)
   Genes: BBM0121_RS08620

15. Xanthosine hydrolase, EC 3.2.2.8
   Water + xanthosine -> D-ribose + Xanthine  (cytosol)
   Genes: BBM0121_RS10300 or BBM0121_RS08865

16. Inosine hydrolase, EC 3.2.2.8
   Water + Inosine -> Hypoxanthine + D-ribose  (cytosol)
   Genes: BBM0121_RS08865 or BBM0121_RS10300

17. Nucleoside-Diphosphate Kinase (ATP:GDP), EC 2.7.4.6
   ATP + GDP <-> ADP + GTP  (cytosol)

18. Nucleoside-Diphosphate Kinase (ATP:UDP), EC 2.7.4.6
   ATP + UDP <-> ADP + UTP  (cytosol)

19. CTP Synthase (NH3), EC 6.3.4.2
   ATP + Ammonium + UTP -> ADP + CTP + 2 proton + hydrogenphosphate  (cytosol)
   Genes: BBM0121_RS04005

20. dCTP deaminase, EC 3.5.4.13
   CTP + Water + proton -> Ammonium + UTP  (cytosol)
   Genes: BBM0121_RS05785

21. ribonucleoside-triphosphate reductase (UTP), EC 1.17.4.2
   Reduced thioredoxin + UTP -> dUTP + Water + Oxidized thioredoxin  (cytosol)
   Genes: BBM0121_RS08945

22. ribonucleoside-triphosphate reductase (CTP), EC 1.17.4.2
   CTP + Reduced thioredoxin -> dCTP + Water + Oxidized thioredoxin  (cytosol)
   Genes: BBM0121_RS08945

23. dCTP deaminase, EC 3.5.4.13
   dCTP + Water + proton -> dUTP + Ammonium  (cytosol)
   Genes: BBM0121_RS05785

24. 5-Nucleotidase (dAMP), EC 3.1.3.5, 3.1.3.89
   dAMP(2-) + Water -> 2-deoxyadenosine + hydrogenphosphate  (cytosol)
   Genes: BBM0121_RS08620

25. 5-Nucleotidase (AMP), EC 3.1.3.5
   AMP + Water -> Adenosine + hydrogenphosphate  (cytosol)
   Genes: BBM0121_RS08620

26. 5-Nucleotidase (dGMP), EC 3.1.3.5, 3.1.3.89
   dGMP + Water -> Deoxyguanosine + hydrogenphosphate  (cytosol)
   Genes: BBM0121_RS08620

27. Ribonucleoside-Diphosphate Reductase (ADP), EC 1.17.4.1
   ADP + Reduced thioredoxin -> dADP + Water + Oxidized thioredoxin  (cytosol)
   Genes: BBM0121_RS05930 and BBM0121_RS05925 and BBM0121_RS05920

28. Ribonucleoside-Diphosphate Reductase (GDP), EC 1.17.4.1
   GDP + Reduced thioredoxin -> dGDP + Water + Oxidized thioredoxin  (cytosol)
   Genes: BBM0121_RS05925 and BBM0121_RS05920 and BBM0121_RS05930

29. Ribonucleoside-Diphosphate Reductase (CDP), EC 1.17.4.1
   CDP + Reduced thioredoxin -> dCDP + Water + Oxidized thioredoxin  (cytosol)
   Genes: BBM0121_RS05930 and BBM0121_RS05925 and BBM0121_RS05920

30. Ribonucleoside-Diphosphate Reductase (UDP), EC 1.17.4.1
   Reduced thioredoxin + UDP -> dUDP + Water + Oxidized thioredoxin  (cytosol)
   Genes: BBM0121_RS05925 and BBM0121_RS05920 and BBM0121_RS05930

31. ribonucleoside-triphosphate reductase (ATP), EC 1.17.4.2
   ATP + Reduced thioredoxin -> dATP + Water + Oxidized thioredoxin  (cytosol)
   Genes: BBM0121_RS08945

32. ribonucleoside-triphosphate reductase (GTP), EC 1.17.4.2
   GTP + Reduced thioredoxin -> dGTP + Water + Oxidized thioredoxin  (cytosol)
   Genes: BBM0121_RS08945

33. Nucleoside triphosphate tripolyhydrolase, EC 3.1.5.1
   dGTP + Water -> Deoxyguanosine + triphosphate(5-)  (cytosol)
   Genes: BBM0121_RS08035

34. adenylate kinase (Inorganic triphosphate), EC 2.7.4.3
   AMP + triphosphate(5-) <-> ADP + Diphosphate  (cytosol)
   Genes: BBM0121_RS01305

35. Thymidylate Synthase, EC 2.1.1.45
   dUMP + 5,10-Methylenetetrahydrofolate -> 7,8-Dihydrofolate + dTMP  (cytosol)
   Genes: BBM0121_RS01010

36. DTMP Kinase, EC 2.7.4.12, 2.7.4.13, 2.7.4.9
   ATP + dTMP -> ADP + dTDP  (cytosol)
   Genes: BBM0121_RS02945

37. Nucleoside-Diphosphate Kinase (ATP:dTDP), EC 2.7.4.6
   ATP + dTDP <-> ADP + dTTP  (cytosol)

38. uridylate kinase (UMP), EC 2.7.4.22
   ATP + UMP -> ADP + UDP  (cytosol)

Genes: BBM0121_RS01305, BBM0121_RS00255, BBM0121_RS02795, BBM0121_RS06300, BBM0121_RS06325, BBM0121_RS00380, BBM0121_RS04005, BBM0121_RS05785, BBM0121_RS07580, BBM0121_RS02945, BBM0121_RS03085, BBM0121_RS10260, BBM0121_RS10300, BBM0121_RS08865, BBM0121_RS09435, BBM0121_RS00560, BBM0121_RS08620, BBM0121_RS08035, BBM0121_RS05930, BBM0121_RS05925, BBM0121_RS05920, BBM0121_RS08945, BBM0121_RS01010

Subsystem: Nucleotide interconversion